One subsystem of AGORA2 Escherichia coli 3003, a genome-scale metabolic model of Escherichia coli 3003, version 2.01: 30 reactions and 39 genes.

1. homoserine O-succinyltransferase, EC 2.3.1.46
   L-homoserine + Succinyl-CoA -> CoA + O-Succinyl-L-homoserine  (cytosol)
   Genes: 869692.4.476.peg

2. O-succinylhomoserine lyase reversible, EC 4.2.99.9
   L-cysteine + O-Succinyl-L-homoserine <-> L-cystathionine + H+ + Succinate  (cytosol)
   Genes: EC3003_RS20360 or WP_000197201.1

3. cystathionine b-lyase, EC 4.4.1.8
   L-cystathionine + H2O -> L-homocysteine + Ammonium + Pyruvate  (cytosol)
   Genes: 869692.4.1539_18.peg

4. Adenosylhomocysteinase, EC 3.3.1.1
   S-Adenosyl-L-homocysteine + H2O <-> Adenosine + L-homocysteine  (cytosol)
   Genes: EC3003_RS19640

5. Cystathionine Beta-Synthase, EC 4.2.1.22
   L-homocysteine + L-serine -> L-cystathionine + H2O  (cytosol)
   Genes: 869692.4.2157_7.peg or 869692.4.2163_5.peg

6. Methionine Synthase, EC 2.1.1.13
   5-Methyltetrahydrofolate + L-homocysteine -> H+ + L-methionine + 5,6,7,8-Tetrahydrofolate  (cytosol)
   Genes: 869692.4.471.peg

7. Methionine Adenosyltransferase, EC 2.5.1.6
   ATP + H2O + L-methionine -> S-Adenosyl-L-methionine + phosphate + Diphosphate  (cytosol)
   Genes: EC3003_RS15070

8. Methyltransferase, EC 2.1.1.-
   5 Methyltetrahydropteroyltri L glutamate + S-Adenosyl-L-homocysteine + H+ <-> S-Adenosyl-L-methionine + Tetrahydropteroyltri L glutamate  (cytosol)
   Genes: EC3003_RS19620

9. S-adenosyl-L-methionine:(S)-coclaurine-N-methyltransferase
   S-Adenosyl-L-methionine + (S)-Coclaurine <-> S-Adenosyl-L-homocysteine + H+ + (S)-N-Methylcoclaurine  (cytosol)
   Genes: WP_001286544.1 or EC3003_RS06485

10. S-adenosylhomocysteine nucleosidase reversible, EC 3.2.2.9
   S-Adenosyl-L-homocysteine + H2O <-> Adenine + S-Ribosyl-L-homocysteine  (cytosol)
   Genes: EC3003_RS01180 and EC3003_RS01180

11. S-ribosylhomocysteine cleavage enzyme, EC 4.4.1.21
   S-Ribosyl-L-homocysteine -> 4,5-dihydroxy-2,3-pentanedione + L-homocysteine  (cytosol)
   Genes: WP_001130211.1 or EC3003_RS13920

12. 5 methyltetrahydropteroyltriglutamate homocysteine S methyltransferase, EC 2.1.1.14
   5 Methyltetrahydropteroyltri L glutamate + L-homocysteine -> L-methionine + Tetrahydropteroyltri L glutamate  (cytosol)
   Genes: 869692.4.703_18.peg

13. methionine g lyase, EC 4.4.1.11
   H2O + L-methionine -> 2-Oxobutanoate + Methanethiol + Ammonium  (cytosol)
   Genes: EC3003_RS08230

14. O-succinylhomoserine lyase (elimination), reversible, EC 4.2.99.9
   H2O + O-Succinyl-L-homoserine <-> 2-Oxobutanoate + H+ + Ammonium + Succinate  (cytosol)
   Genes: EC3003_RS20360 or WP_000197201.1

15. L-methionine methanethiol-lyase
   L-methionine <-> 2-Aminobut-2-enoate + Methanethiol  (cytosol)
   Genes: EC3003_RS08230

16. L-methionine-S-oxide reductase, reversible, EC 1.8.4.13, 1.8.4.14
   L-Methionine Sulfoxide + Reduced thioredoxin <-> H2O + L-methionine + Oxidized thioredoxin  (cytosol)
   Genes: EC3003_RS22180

17. cysteine synthase (Thiosulfate), EC 2.5.1.47
   O-Acetyl-L-serine + Reduced thioredoxin + thiosulfate(2-) <-> Acetate + L-cysteine + H+ + Sulfite + Oxidized thioredoxin  (cytosol)
   Genes: EC3003_RS12620

18. Cysteine Desulfhydrase, EC 4.4.1.1
   L-cysteine + H2O -> Hydrogen sulfide + Ammonium + Pyruvate  (cytosol)
   Genes: EC3003_RS15550

19. cysteine synthase, EC 2.5.1.47
   O-Acetyl-L-serine + Hydrogen sulfide -> Acetate + L-cysteine + H+  (cytosol)
   Genes: 869692.4.2157_7.peg or 869692.4.2163_5.peg

20. Cysteine Transaminase, EC 2.6.1.1, 2.6.1.3
   2-Oxoglutarate + L-cysteine <-> L-glutamate + 3-mercaptopyruvate  (cytosol)
   Genes: WP_000612051.1

21. 2-keto-4-methylthiobutyrate transamination, EC 2.6.1.5, 2.6.1.57
   2-keto-4-methylthiobutyrate + L-glutamate -> 2-Oxoglutarate + L-methionine  (cytosol)
   Genes: EC3003_RS03110

22. 3-Mercaptopyruvate:Cyanide Sulfurtransferase, EC 2.8.1.2
   3-mercaptopyruvate + Sulfite -> Pyruvate + thiosulfate(2-)  (cytosol)
   Genes: WP_000951218.1 or EC3003_RS08465

23. 3-sulfolactate bisulfite-lyase
   3-Sulfolactate <-> H+ + Pyruvate + Sulfite  (cytosol)
   Genes: EC3003_RS06955 or WP_001237802.1

24. 3-Mercaptolactate:NAD+ Oxidoreductase, EC 1.1.1.27
   3-Mercaptolactate + NAD+ <-> H+ + 3-mercaptopyruvate + NADH  (cytosol)
   Genes: EC3003_RS18400

25. 3-Mercaptopyruvate Sulfurtransferase, EC 2.8.1.2
   hydrogen cyanide + 3-mercaptopyruvate -> H+ + Pyruvate + thiocyanate  (cytosol)
   Genes: EC3003_RS08465 or WP_000951218.1

26. O-Acetyl-L-homoserine succinate-lyase (adding cysteine), EC 2.5.1.48
   O-Acetyl-L-homoserine + L-cysteine -> Acetate + L-cystathionine + H+  (cytosol)
   Genes: 869692.4.549.peg

27. S-adenosyl-L-methionine:S-adenosyl-L-methionine 3-amino-3-carboxypropyltransferase
   3 S-Adenosyl-L-methionine <-> 3 5-Methylthioadenosine + 4 H+ + Nicotianamine  (cytosol)
   Genes: EC3003_RS12620

28. RE3009C
   Phosphoadenosine phosphosulfate + Reduced thioredoxin -> 2 H+ + adenosine 3,5-bismonophosphate(4-) + Sulfite + Oxidized thioredoxin  (cytosol)
   Genes: (EC3003_RS14275 and unknown gene) or (WP_000526510.1 or WP_000213028.1 or WP_000534669.1)

29. Serine acetyltransferase (EC 2.3.1.30)
   Acetyl-CoA + L-serine -> O-Acetyl-L-serine + CoA  (cytosol)
   Genes: 869692.4.4405_4.peg or 869692.4.942_1.peg

30. L-Serine Ammonia-Lyase Ec:4.3.1.17
   L-serine -> Ammonium + Pyruvate  (cytosol)
   Genes: WP_000624298.1 or WP_000622137.1 or ((EC3003_RS07735 or EC3003_RS14470 or EC3003_RS16115) and (EC3003_RS16115 or EC3003_RS07735 or EC3003_RS14470))

Subsystem: Methionine and cysteine metabolism